One subsystem of AGORA2 Escherichia coli MP021552 7, a genome-scale metabolic model of Escherichia coli MP021552 7, version 2.01: 24 reactions and 21 genes.

1. S-Adenosyl-L-methionine:zymosterol C-methyltransferase
   S-Adenosyl-L-methionine + zymosterol <=> S-Adenosyl-L-homocysteine + Fecosterol + H+  (cytosol)
   Genes: ECMP0215527_RS18970 or WP_000816232.1

2. S-Adenosyl-L-methionine: Cycloartenol Methyltransferase
   S-Adenosyl-L-methionine + Cycloartenol <=> 24-Methylenecycloartanol + S-Adenosyl-L-homocysteine + H+  (cytosol)
   Genes: ECMP0215527_RS18970 or WP_000816232.1

3. S-Adenosyl-L-methionine:cytochrome-c-L-lysine N6-methyltransferase
   Protein N6,N6-dimethyl-L-lysine + S-Adenosyl-L-methionine <=> Protein N6,N6,N6-trimethyl-L-lysine + S-Adenosyl-L-homocysteine  (cytosol)
   Genes: ECMP0215527_RS16010

4. S-Adenosyl-L-methionine:calmodulin-L-lysine N6-methyltransferase
   S-Adenosyl-L-methionine + Calmodulin L-lysine <=> S-Adenosyl-L-homocysteine + Calmodulin N6-methyl-L-lysine + H+  (cytosol)
   Genes: ECMP0215527_RS16010

5. S-adenosyl-L-methionine:16-methoxy-2,3-dihydro-3-hydroxytabersonine N-methyltransferase
   16-Methoxy-2,3-dihydro-3-hydroxytabersonine + S-Adenosyl-L-methionine <=> S-Adenosyl-L-homocysteine + Deacetoxyvindoline + H+  (cytosol)
   Genes: WP_000805445.1 or ECMP0215527_RS03835

6. S-Adenosyl-L-methionine:5,7,4-trihydroxyflavone 4-O-methyltransferase
   S-Adenosyl-L-methionine + Apigenin <=> Acacetin + S-Adenosyl-L-homocysteine + H+  (cytosol)
   Genes: ECMP0215527_RS12950 or WP_001678901.1

7. hydroxycinnamoyl-CoA:anthocyanidin 3,5-diglucoside 5-O-glucoside-6-O-hydroxycinnamoyltransferase
   Caffeoyl-CoA + Pelargonidin 3,5-di-beta-D-glucoside <=> CoA + H+ + Pelargonidin 3-glucoside 5-caffeoylglucoside  (cytosol)
   Genes: ECMP0215527_RS24340

8. hydroxycinnamoyl-CoA:anthocyanidin 3,5-diglucoside 5-O-glucoside-6-O-hydroxycinnamoyltransferase
   Caffeoyl-CoA + Delphinidin 3,5-diglucoside <=> CoA + Delphinidin 3-glucoside 5-caffoyl-glucoside + H+  (cytosol)
   Genes: ECMP0215527_RS24340

9. hydroxycinnamoyl-CoA:anthocyanidin 3,5-diglucoside 5-O-glucoside-6-O-hydroxycinnamoyltransferase
   4-coumaroyl-CoA(4-) + Pelargonidin 3,5-di-beta-D-glucoside <=> Pelargonidin 3-O-beta-D-glucoside 5-O-(6-coumaroyl-beta-D-glucoside) + CoA  (cytosol)
   Genes: ECMP0215527_RS24340

10. hydroxycinnamoyl-CoA:anthocyanidin 3,5-diglucoside 5-O-glucoside-6-O-hydroxycinnamoyltransferase
   4-coumaroyl-CoA(4-) + Delphinidin 3,5-diglucoside <=> Delphinidin 3-O-beta-D-glucoside 5-O-(6-coumaroyl-beta-D-glucoside) + CoA  (cytosol)
   Genes: ECMP0215527_RS24340

11. hydroxycinnamoyl-CoA:anthocyanidin 3,5-diglucoside 5-O-glucoside-6-O-hydroxycinnamoyltransferase
   Caffeoyl-CoA + Cyanin <=> Cyanidin 3-glucoside 5-caffeoylglucoside + CoA + H+  (cytosol)
   Genes: ECMP0215527_RS24340

12. hydroxycinnamoyl-CoA:anthocyanidin 3,5-diglucoside 5-O-glucoside-6-O-hydroxycinnamoyltransferase
   4-coumaroyl-CoA(4-) + Cyanin <=> Cyanidin 3-O-beta-D-glucoside 5-O-(6-coumaroyl-beta-D-glucoside) + CoA  (cytosol)
   Genes: ECMP0215527_RS24340

13. Kievitone-hydrate hydro-lyase
   Kievitone hydrate <=> H2O + Kievitone  (cytosol)
   Genes: ECMP0215527_RS11100

14. 4-Methylumbelliferyl-acetate acylhydrolase
   4-Methylumbelliferyl acetate + H2O <=> Acetate + H+ + Hymecromone  (cytosol)
   Genes: ECMP0215527_RS05705 or WP_000801846.1

15. Malonyl-CoA:anthranilate N-malonyltransferase
   anthranilate + Malonyl-CoA <=> CoA + N-Malonylanthranilate  (cytosol)
   Genes: ECMP0215527_RS04020 or WP_001186650.1

16. (R)-mandelate:NAD+ 2-oxidoreductase
   NAD+ + (R)-Mandelate <=> Benzoylformate + H+ + NADH  (cytosol)
   Genes: WP_000799956.1 or ECMP0215527_RS22580 or WP_001374335.1

17. quercetin:oxygen 2,3-oxidoreductase (decyclizing)
   O2 + Quercetin <=> 2-Protocatechoylphloroglucinolcarboxylate + carbon monoxide  (cytosol)
   Genes: WP_000639066.1

18. (R)-(+)-Citronellal:NAD+ Oxidoreductase
   H2O + NAD+ + (R)-(+)-Citronellal <=> Citronellate + 2 H+ + NADH  (cytosol)
   Genes: WP_000799956.1 or WP_001374335.1 or ECMP0215527_RS22580

19. (S)-(-)-Citronellal:NAD+ Oxidoreductase
   H2O + NAD+ + (S)-3,7-Dimethyloct-6-enal <=> Citronellate + 2 H+ + NADH  (cytosol)
   Genes: WP_000799956.1 or WP_001374335.1 or ECMP0215527_RS22580

20. thiomorpholine-3-carboxylate:NADP+ 5,6-oxidoreductase
   NADP+ + Thiomorpholine 3-carboxylate <=> 3,4-Dehydrothiomorpholine-3-carboxylate + H+ + NADPH  (cytosol)
   Genes: WP_001028095.1 or ECMP0215527_RS08595

21. thiomorpholine-3-carboxylate:NAD+ 5,6-oxidoreductase
   NAD+ + Thiomorpholine 3-carboxylate <=> 3,4-Dehydrothiomorpholine-3-carboxylate + H+ + NADH  (cytosol)
   Genes: ECMP0215527_RS08595 or WP_001028095.1

22. UDPglucose:gibberellin 2-O-beta-D-glucosyltransferase
   Gibberellin 3 + UDPglucose <=> Gibberellin 2-O-beta-D-glucoside + H+ + UDP  (cytosol)
   Genes: WP_001679717.1

23. violaxanthin-neoxanthin isomerase (epoxide-opening)
   Violaxanthin <=> Neoxanthin  (cytosol)
   Genes: ECMP0215527_RS28210

24. violaxanthin-neoxanthin isomerase (epoxide-opening)
   9-cis-Neoxanthin <=> 9-cis-Violaxanthin  (cytosol)
   Genes: ECMP0215527_RS28210

Genes: ECMP0215527_RS18970, WP_000816232.1, ECMP0215527_RS16010, ECMP0215527_RS24340, ECMP0215527_RS11100, ECMP0215527_RS05705, WP_000801846.1, ECMP0215527_RS04020, WP_001186650.1, WP_000805445.1, ECMP0215527_RS03835, WP_000799956.1, ECMP0215527_RS22580, WP_001374335.1, WP_000639066.1, ECMP0215527_RS12950, WP_001678901.1, WP_001028095.1, ECMP0215527_RS08595, WP_001679717.1, ECMP0215527_RS28210

Subsystem: Flavonoid, isoflavonoid, and polyphenol metabolism